metaCyc (sthiele/pyasp): CMP-pseudaminate biosynthesis
Organism: an organism or community that the file does not name
6 reactions.
The model file names no subsystems; reactions are grouped by the subsystem or pathway that their identifiers have in BiGG, VMH, KEGG or MetaCyc, so a group may be only a fragment of its pathway.

1. FlaA1
   UDP-alpha-N-acetyl-D-glucosamine: C17H25N3O17P2 <=> UDP-2-acetamido-2,6-dideoxy-beta-L-arabino-hex-4-ulose: C17H23N3O16P2 + H2O: H2O  (CCO-CYTOSOL)

2. PseC
   UDP-2-acetamido-2,6-dideoxy-beta-L-arabino-hex-4-ulose: C17H23N3O16P2 + L-glutamate: C5H8NO4 <=> UDP-4-amino-4,6-dideoxy-beta-L-AltNAc: C17H27N4O15P2 + 2-oxoglutarate: C5H4O5  (CCO-CYTOSOL)

3. RXN-10000
   UDP-4-amino-4,6-dideoxy-beta-L-AltNAc: C17H27N4O15P2 + acetyl-CoA: C23H34N7O17P3S <=> H+: H + UDP-2,4-diacetamido-2,4,6-trideoxy-beta-L-altropyranose: C19H28N4O16P2 + coenzyme A: C21H32N7O16P3S  (CCO-CYTOSOL)

4. Cj1312
   UDP-2,4-diacetamido-2,4,6-trideoxy-beta-L-altropyranose: C19H28N4O16P2 + H2O: H2O <=> H+: H + 2,4-diacetamido-2,4,6-trideoxy-beta-L-altropyranose: C10H18N2O5 + UDP: C9H11N2O12P2  (CCO-CYTOSOL)

5. NeuB3
   2,4-diacetamido-2,4,6-trideoxy-beta-L-altropyranose: C10H18N2O5 + phosphoenolpyruvate: C3H2O6P + H2O: H2O <=> pseudaminic acid: C13H21N2O8 + phosphate: HO4P  (CCO-CYTOSOL)

6. CTP:pseudaminate cytidylyltransferase
   pseudaminic acid: C13H21N2O8 + CTP: C9H12N3O14P3 <=> CMP-pseudaminic acid: C22H32N5O15P + diphosphate: HO7P2  (CCO-CYTOSOL)